iAsp (maureencarey/paradigm): Redox Metabolism
Organism: an organism or community that the file does not name
3 reactions.
The model file names no subsystems; reactions are grouped by the subsystem or pathway that their identifiers have in BiGG, VMH, KEGG or MetaCyc, so a group may be only a fragment of its pathway.

1. FRDO2r, EC 1.18.1.6
   Reduced adrenal ferredoxin + 2 NADP+ → Oxidized adrenal ferredoxin + 2 NADPH  (cytoplasm)

2. FRDO3r
   Reduced adrenal ferredoxin + 2 NAD+ → Oxidized adrenal ferredoxin + 2 NADH  (cytoplasm)

3. CYTBD2
   2 H+ [cytoplasm] + Menaquinol 8 [cytoplasm] + 0.5 O2 [cytoplasm] → H2O [cytoplasm] + 2 H+ [extracellular] + Menaquinone 8 [cytoplasm]